ZS_bin_11_pep (JianfengLiu1/Biohydrogen_GEMs_iMeta): Galactose metabolism
Organism: an organism or community that the file does not name
4 reactions and 2 genes.
The model file names no subsystems; reactions are grouped by the subsystem or pathway that their identifiers have in BiGG, VMH, KEGG or MetaCyc, so a group may be only a fragment of its pathway.

1. Galactose-6-phosphate isomerase (GAL6PI)
   D-Galactose 6-phosphate <=> D-Tagatose 6-phosphate  (cytosol)
   Genes: ZS_bin_11_GM001115

2. CT6PT
   CTP + D-Tagatose 6-phosphate => CDP + H+ + D-Tagatose 1,6-biphosphate  (cytosol)
   Genes: ZS_bin_11_GM001340

3. UT6PT
   D-Tagatose 6-phosphate + UTP => H+ + D-Tagatose 1,6-biphosphate + UDP  (cytosol)
   Genes: ZS_bin_11_GM001340

4. Galactose 1 phosphate uridylyltransferase (GALT), EC 2.7.7.10, 2.7.7.64
   Alpha-D-Galactose 1-phosphate + H+ + UTP <=> Diphosphate + UDPgalactose  (cytosol)

Genes: ZS_bin_11_GM001340, ZS_bin_11_GM001115